Pathway: Biosynthesis of secondary metabolites - Methanocorpusculum labreanum (part 2 of 2)
KEGG pathway mla01110
Organism: Methanocorpusculum labreanum (Prokaryotes > Archaea > Methanobacteriota > Methanocorpusculum)
Projected from a reference pathway through KEGG orthologs, so not all of it need apply to this organism.

Further reactions:
- Acetate <=> Acetyl-CoA. ATP + Acetate + CoA <=> AMP + Diphosphate + Acetyl-CoA (R00235, EC 6.2.1.1). Catalysed by acetyl-CoA synthetase: Mlab_0844, Mlab_1256.
- L-Aspartate <=> Oxaloacetate. L-Aspartate + 2-Oxoglutarate <=> Oxaloacetate + L-Glutamate (R00355, EC 2.6.1.1). Catalysed by aspartate aminotransferase: Mlab_0207, Mlab_0994.
- Glycerone phosphate <=> sn-Glycerol 1-phosphate. sn-Glycerol 1-phosphate + NAD+ <=> Glycerone phosphate + NADH + H+ (R05679, EC 1.1.1.261). Catalysed by glycerol-1-phosphate dehydrogenase [NAD(P)+]: Mlab_1308.
- sn-Glycerol 1-phosphate <=> 3-(O-Geranylgeranyl)-sn-glycerol 1-phosphate. Geranylgeranyl diphosphate + sn-Glycerol 1-phosphate <=> Diphosphate + 3-(O-Geranylgeranyl)-sn-glycerol 1-phosphate (R04158, EC 2.5.1.41). Catalysed by phosphoglycerol geranylgeranyltransferase: Mlab_1138.
- 3-(O-Geranylgeranyl)-sn-glycerol 1-phosphate <=> 2,3-Bis-(O-geranylgeranyl)-sn-glycerol 1-phosphate. Geranylgeranyl diphosphate + 3-(O-Geranylgeranyl)-sn-glycerol 1-phosphate <=> Diphosphate + 2,3-Bis-(O-geranylgeranyl)-sn-glycerol 1-phosphate (R04520, EC 2.5.1.42). Catalysed by geranylgeranylglycerol-phosphate geranylgeranyltransferase: Mlab_0795.
- 2,3-Bis-(O-geranylgeranyl)-sn-glycerol 1-phosphate <=> CDP-2,3-bis-(O-geranylgeranyl)-sn-glycerol. CTP + 2,3-Bis-(O-geranylgeranyl)-sn-glycerol 1-phosphate <=> Diphosphate + CDP-2,3-bis-(O-geranylgeranyl)-sn-glycerol (R08966, EC 2.7.7.67). Catalysed by CDP-2,3-bis-(O-geranylgeranyl)-sn-glycerol synthase: Mlab_0318.
- 2,3-Bis-(O-geranylgeranyl)-sn-glycerol 1-phosphate <=> 2,3-Bis-(O-phytanyl)-sn-glycerol 1-phosphate. 2,3-Bis-(O-phytanyl)-sn-glycerol 1-phosphate + 8 NAD+ <=> 2,3-Bis-(O-geranylgeranyl)-sn-glycerol 1-phosphate + 8 NADH + 8 H+ (R10325, EC 1.3.1.101). Catalysed by digeranylgeranylglycerophospholipid reductase: Mlab_0431.
- 2,3-Bis-(O-geranylgeranyl)-sn-glycerol 1-phosphate <=> 2,3-Bis-(O-phytanyl)-sn-glycerol 1-phosphate. 2,3-Bis-(O-phytanyl)-sn-glycerol 1-phosphate + 8 NADP+ <=> 2,3-Bis-(O-geranylgeranyl)-sn-glycerol 1-phosphate + 8 NADPH + 8 H+ (R10326, EC 1.3.1.101). Catalysed by digeranylgeranylglycerophospholipid reductase: Mlab_0431.
- 2,3-Bis-(O-geranylgeranyl)-sn-glycerol 1-phosphate <=> 2,3-Bis-(O-phytanyl)-sn-glycerol 1-phosphate. 2,3-Bis-(O-phytanyl)-sn-glycerol 1-phosphate + Acceptor <=> 2,3-Bis-(O-geranylgeranyl)-sn-glycerol 1-phosphate + Reduced acceptor (R10331, EC 1.3.7.11). Catalysed by digeranylgeranylglycerophospholipid reductase: Mlab_0431.
- Glycerone phosphate <=> sn-Glycerol 1-phosphate. sn-Glycerol 1-phosphate + NADP+ <=> Glycerone phosphate + NADPH + H+ (R05680, EC 1.1.1.261). Catalysed by glycerol-1-phosphate dehydrogenase [NAD(P)+]: Mlab_1308.
- Pyruvate <=> Phosphoenolpyruvate. ATP + Pyruvate + H2O <=> AMP + Phosphoenolpyruvate + Orthophosphate (R00199, EC 2.7.9.2). Catalysed by pyruvate, water dikinase: Mlab_1544.
- Pyruvate <=> Acetyl-CoA. Pyruvate + CoA + NAD+ <=> Acetyl-CoA + CO2 + NADH + H+ (R00209, EC 1.2.1.104). Catalysed by dihydrolipoyl dehydrogenase: Mlab_1355.
- Pyruvate <=> Acetyl-CoA. 2 Reduced ferredoxin + Acetyl-CoA + CO2 + 2 H+ <=> 2 Oxidized ferredoxin + Pyruvate + CoA (R01196, EC 1.2.7.1, 1.2.7.11). Catalysed by pyruvate ferredoxin oxidoreductase alpha subunit: Mlab_0049, Mlab_1417; pyruvate ferredoxin oxidoreductase beta subunit: Mlab_0050, Mlab_1418; pyruvate ferredoxin oxidoreductase delta subunit: Mlab_0047, Mlab_1416; pyruvate ferredoxin oxidoreductase gamma subunit: Mlab_0048, Mlab_1415; 2-oxoglutarate/2-oxoacid ferredoxin oxidoreductase subunit alpha: Mlab_0484; 2-oxoglutarate/2-oxoacid ferredoxin oxidoreductase subunit beta: Mlab_0485.
- 4-Coumarate <=> 4-Hydroxystyrene. 4-Coumarate <=> 4-Hydroxystyrene + CO2 (R02952, EC 4.1.1.102). Catalysed by flavin prenyltransferase: Mlab_0058.
- L-Tyrosine <=> 3-(4-Hydroxyphenyl)pyruvate. L-Tyrosine + 2-Oxoglutarate <=> 3-(4-Hydroxyphenyl)pyruvate + L-Glutamate (R00734, EC 2.6.1.1, 2.6.1.9). Catalysed by aspartate aminotransferase: Mlab_0207, Mlab_0994; histidinol-phosphate aminotransferase: Mlab_1128.
- L-Tyrosine <=> Tyramine. L-Tyrosine <=> Tyramine + CO2 (R00736, EC 4.1.1.25). Catalysed by tyrosine decarboxylase / aspartate 1-decarboxylase: Mlab_1545.
- Menaquinone <=> Menaquinol. Menaquinone + H+ + NADH <=> Menaquinol + NAD+ (R02964, EC 1.6.5.2). Catalysed by NAD(P)H dehydrogenase (quinone): Mlab_0274.
- Phylloquinol <=> Phylloquinone. Phylloquinone + NADH + H+ <=> Phylloquinol + NAD+ (R03816, EC 1.6.5.2). Catalysed by NAD(P)H dehydrogenase (quinone): Mlab_0274.
- 2-Oxoglutarate <=> (R)-2-Hydroxybutane-1,2,4-tricarboxylate. Acetyl-CoA + H2O + 2-Oxoglutarate <=> (R)-2-Hydroxybutane-1,2,4-tricarboxylate + CoA (R00271, EC 2.3.3.14). Catalysed by methanogen homocitrate synthase: Mlab_0232.
- (R)-2-Hydroxybutane-1,2,4-tricarboxylate <=> (Z)-But-1-ene-1,2,4-tricarboxylate. (R)-2-Hydroxybutane-1,2,4-tricarboxylate <=> (Z)-But-1-ene-1,2,4-tricarboxylate + H2O (R03444, EC 4.2.1.114). Catalysed by methanogen homoaconitase large subunit: Mlab_0233; methanogen homoaconitase small subunit: Mlab_0234.
- 2-Oxoglutarate <=> Succinyl-CoA. 2 Reduced ferredoxin + Succinyl-CoA + CO2 + 2 H+ <=> 2 Oxidized ferredoxin + 2-Oxoglutarate + CoA (R01197, EC 1.2.7.11, 1.2.7.3). Catalysed by 2-oxoglutarate/2-oxoacid ferredoxin oxidoreductase subunit alpha: Mlab_0484; 2-oxoglutarate/2-oxoacid ferredoxin oxidoreductase subunit beta: Mlab_0485; 2-oxoglutarate ferredoxin oxidoreductase subunit delta: Mlab_0483; 2-oxoglutarate ferredoxin oxidoreductase subunit gamma: Mlab_0486.
- 2-Oxoglutarate <=> Succinyl-CoA. 2-Oxoglutarate + CoA + NAD+ <=> Succinyl-CoA + CO2 + NADH + H+ (R08549, EC 1.2.1.105). Catalysed by dihydrolipoyl dehydrogenase: Mlab_1355.
- L-Glutamate <=> 2-Oxoglutarate. 2 L-Glutamate + NADP+ <=> L-Glutamine + 2-Oxoglutarate + NADPH + H+ (R00114, EC 1.4.1.13). Catalysed by glutamate synthase (NADPH) small chain: Mlab_1112.
- L-Glutamate <=> N-Acetyl-L-glutamate. Acetyl-CoA + L-Glutamate <=> CoA + N-Acetyl-L-glutamate (R00259, EC 2.3.1.1). Catalysed by glutamate N-acetyltransferase / amino-acid N-acetyltransferase: Mlab_1640.
- N-Acetyl-L-glutamate <=> N-Acetyl-L-glutamate 5-phosphate. ATP + N-Acetyl-L-glutamate <=> ADP + N-Acetyl-L-glutamate 5-phosphate (R02649, EC 2.7.2.8). Catalysed by acetylglutamate kinase: Mlab_1641.
- L-Glutamate + L-Aspartate 4-semialdehyde <=> 2-Oxoglutarate + L-2,4-Diaminobutanoate (R06977, EC 2.6.1.76). Catalysed by diaminobutyrate-2-oxoglutarate transaminase: Mlab_1038.
- 3-Phospho-D-glycerate <=> 3-Phospho-D-glyceroyl phosphate. ATP + 3-Phospho-D-glycerate <=> ADP + 3-Phospho-D-glyceroyl phosphate (R01512, EC 2.7.2.3). Catalysed by phosphoglycerate kinase: Mlab_1251.
- 3-Phospho-D-glycerate <=> 3-Phosphonooxypyruvate. 3-Phospho-D-glycerate + NAD+ <=> 3-Phosphonooxypyruvate + NADH + H+ (R01513, EC 1.1.1.95). Catalysed by D-3-phosphoglycerate dehydrogenase / 2-oxoglutarate reductase: Mlab_1543.
- 2-(2'-Methylthio)ethylmalic acid <=> 3-(2'-Methylthio)ethylmalic acid (R08620, EC 4.2.1.170). Catalysed by 3-isopropylmalate/(R)-2-methylmalate dehydratase large subunit: Mlab_0607.
- 2-Oxo-5-methylthiopentanoic acid <=> Homomethionine. 2-Oxo-5-methylthiopentanoic acid + L-Amino acid <=> Homomethionine + 2-Oxo acid (R08622, EC 2.6.1.-). Catalysed by branched-chain amino acid aminotransferase: Mlab_0476.
- L-Homocysteine <=> L-Methionine. 5-Methyltetrahydropteroyltri-L-glutamate + L-Homocysteine <=> Tetrahydropteroyltri-L-glutamate + L-Methionine (R04405, EC 2.1.1.14). Catalysed by 5-methyltetrahydropteroyltriglutamate--homocysteine methyltransferase: Mlab_0034.
- 2-Phospho-D-glycerate <=> Phosphoenolpyruvate. 2-Phospho-D-glycerate <=> Phosphoenolpyruvate + H2O (R00658, EC 4.2.1.11). Catalysed by enolase 1/2/3: Mlab_1238.
- 2-Phospho-D-glycerate <=> 3-Phospho-D-glycerate (R01518, EC 5.4.2.12). Catalysed by 2,3-bisphosphoglycerate-independent phosphoglycerate mutase: Mlab_0645, Mlab_0839.
- Ammonia <=> L-Glutamine. L-Glutamine + H2O <=> L-Glutamate + Ammonia (R00256, EC 6.3.5.5). Catalysed by carbamoyl-phosphate synthase large subunit: Mlab_0283; carbamoyl-phosphate synthase small subunit: Mlab_0282.
- Links D-Glyceraldehyde and D-Glycerate. D-Glyceraldehyde + NAD+ + H2O <=> D-Glycerate + NADH + H+ (R01752, EC 1.2.1.3). Catalysed by aldehyde dehydrogenase (NAD+): Mlab_0388.
- ADP <=> ATP. ATP + NDP <=> ADP + Nucleoside triphosphate (R00331, EC 2.7.4.6). Catalysed by nucleoside-diphosphate kinase: Mlab_1500.
- N-Acetyl-L-glutamate 5-semialdehyde <=> N-Acetyl-L-glutamate 5-phosphate. N-Acetyl-L-glutamate 5-semialdehyde + Orthophosphate + NADP+ <=> N-Acetyl-L-glutamate 5-phosphate + NADPH + H+ (R03443, EC 1.2.1.38). Catalysed by N-acetyl-gamma-glutamyl-phosphate reductase: Mlab_1639.
- D-Fructose 1,6-bisphosphate <=> Glycerone phosphate + D-Glyceraldehyde 3-phosphate (R01068, EC 4.1.2.13). Catalysed by fructose-bisphosphate aldolase / 6-deoxy-5-ketofructose 1-phosphate synthase: Mlab_1135; fructose-bisphosphate aldolase / 2-amino-3,7-dideoxy-D-threo-hept-6-ulosonate synthase: Mlab_0600, Mlab_1654.
- D-Glyceraldehyde 3-phosphate <=> Glycerone phosphate (R01015, EC 5.3.1.1). Catalysed by triosephosphate isomerase (TIM): Mlab_1172.
- D-Glyceraldehyde 3-phosphate <=> 3-Phospho-D-glyceroyl phosphate. D-Glyceraldehyde 3-phosphate + Orthophosphate + NAD+ <=> 3-Phospho-D-glyceroyl phosphate + NADH + H+ (R01061, EC 1.2.1.59). Catalysed by glyceraldehyde-3-phosphate dehydrogenase (NAD(P)+) (phosphorylating): Mlab_1723.
- D-Glyceraldehyde 3-phosphate <=> 3-Phospho-D-glyceroyl phosphate. D-Glyceraldehyde 3-phosphate + Orthophosphate + NADP+ <=> 3-Phospho-D-glyceroyl phosphate + NADPH + H+ (R01063, EC 1.2.1.59). Catalysed by glyceraldehyde-3-phosphate dehydrogenase (NAD(P)+) (phosphorylating): Mlab_1723.
- D-Ribose 5-phosphate <=> 5-Phospho-alpha-D-ribose 1-diphosphate. ATP + D-Ribose 5-phosphate <=> AMP + 5-Phospho-alpha-D-ribose 1-diphosphate (R01049, EC 2.7.6.1). Catalysed by ribose-phosphate pyrophosphokinase: Mlab_0775.
- D-Ribose 5-phosphate <=> D-Ribulose 5-phosphate (R01056, EC 5.3.1.6). Catalysed by ribose 5-phosphate isomerase A: Mlab_0355.
- D-Fructose 6-phosphate <=> D-Fructose 1,6-bisphosphate. D-Fructose 1,6-bisphosphate + H2O <=> D-Fructose 6-phosphate + Orthophosphate (R00762, EC 3.1.3.11). Catalysed by fructose-1,6-bisphosphatase I: Mlab_1328.
- D-Fructose 1,6-bisphosphate <=> 6-Deoxy-5-ketofructose 1-phosphate. Methylglyoxal + D-Fructose 1,6-bisphosphate <=> D-Glyceraldehyde 3-phosphate + 6-Deoxy-5-ketofructose 1-phosphate (R10049, EC 2.2.1.11). Catalysed by fructose-bisphosphate aldolase / 6-deoxy-5-ketofructose 1-phosphate synthase: Mlab_1135.
- L-Aspartate 4-semialdehyde + 6-Deoxy-5-ketofructose 1-phosphate <=> 2-Amino-3,7-dideoxy-D-threo-hept-6-ulosonic acid. L-Aspartate 4-semialdehyde + 6-Deoxy-5-ketofructose 1-phosphate <=> 2-Amino-3,7-dideoxy-D-threo-hept-6-ulosonic acid + Hydroxypyruvaldehyde phosphate (R08568, EC 2.2.1.10). Catalysed by fructose-bisphosphate aldolase / 2-amino-3,7-dideoxy-D-threo-hept-6-ulosonate synthase: Mlab_0600, Mlab_1654.
- 2-Amino-3,7-dideoxy-D-threo-hept-6-ulosonic acid <=> 3-Dehydroquinate. 2-Amino-3,7-dideoxy-D-threo-hept-6-ulosonic acid + H2O + NAD+ <=> 3-Dehydroquinate + Ammonia + NADH + H+ (R08569, EC 1.4.1.24). Catalysed by 3-dehydroquinate synthase II: Mlab_1653.
- 2-Oxoadipate <=> Glutaryl-CoA. 2-Oxoadipate + CoA + NAD+ <=> Glutaryl-CoA + CO2 + NADH + H+ (R01933, EC 1.2.1.-). Catalysed by dihydrolipoyl dehydrogenase: Mlab_1355.
- Sirohydrochlorin <=> Nickel-sirohydrochlorin. Sirohydrochlorin + Nickel(2+) <=> Nickel-sirohydrochlorin + 2 H+ (R11626, EC 4.99.1.11). Catalysed by sirohydrochlorin cobalto/nickelchelatase: Mlab_0518, Mlab_1086.
- Nickel-sirohydrochlorin <=> Nickel-sirohydrochlorin a,c-diamide. Nickel-sirohydrochlorin + 2 ATP + 2 L-Glutamine + 2 H2O <=> Nickel-sirohydrochlorin a,c-diamide + 2 ADP + 2 L-Glutamate + 2 Orthophosphate (R11627, EC 6.3.5.12). Catalysed by Ni-sirohydrochlorin a,c-diamide synthase: Mlab_0521.
- Nickel-sirohydrochlorin a,c-diamide <=> 15,17(3)-Seco-F430-17(3)-acid. ATP + Nickel-sirohydrochlorin a,c-diamide + 3 Reduced acceptor + H2O <=> ADP + Orthophosphate + 15,17(3)-Seco-F430-17(3)-acid + 3 Acceptor (R11628, EC 6.3.3.7). Catalysed by Ni-sirohydrochlorin a,c-diamide reductive cyclase subunit CfbD: Mlab_0520.
- 15,17(3)-Seco-F430-17(3)-acid <=> Coenzyme F430. 15,17(3)-Seco-F430-17(3)-acid + ATP <=> Coenzyme F430 + ADP + Orthophosphate (R11629, EC 6.4.1.9). Catalysed by coenzyme F430 synthetase: Mlab_0519.
- Indole <=> L-Tryptophan. L-Serine + Indole <=> L-Tryptophan + H2O (R00674, EC 4.2.1.20). Catalysed by tryptophan synthase alpha chain: Mlab_1393; tryptophan synthase beta chain: Mlab_1394.
- L-Arginine <=> Agmatine. L-Arginine <=> Agmatine + CO2 (R00566, EC 4.1.1.19). Catalysed by arginine decarboxylase: Mlab_0203.
- Agmatine <=> Putrescine. Agmatine + H2O <=> Putrescine + Urea (R01157, EC 3.5.3.11). Catalysed by agmatinase: Mlab_0425.
- Prephenate <=> 3-(4-Hydroxyphenyl)pyruvate. Prephenate + NAD+ <=> 3-(4-Hydroxyphenyl)pyruvate + CO2 + NADH + H+ (R01728, EC 1.3.1.12). Catalysed by prephenate dehydrogenase: Mlab_0599; chorismate mutase / prephenate dehydrogenase: Mlab_1648.
- (S)-Malate <=> Fumarate. (S)-Malate <=> Fumarate + H2O (R01082, EC 4.2.1.2). Catalysed by fumarate hydratase subunit alpha: Mlab_0534; fumarate hydratase subunit beta: Mlab_0533.
- D-Glucose 1-phosphate <=> alpha-D-Glucose 6-phosphate (R00959, EC 5.4.2.2). Catalysed by phosphomannomutase / phosphoglucomutase: Mlab_0785.
- alpha-D-Glucose 6-phosphate <=> beta-D-Glucose 6-phosphate (R02739, EC 5.3.1.9). Catalysed by glucose-6-phosphate isomerase, archaeal: Mlab_0360.
- alpha-D-Glucose 6-phosphate <=> beta-D-Fructose 6-phosphate (R02740, EC 5.3.1.9). Catalysed by glucose-6-phosphate isomerase, archaeal: Mlab_0360.
- alpha-D-Glucose 6-phosphate <=> D-Fructose 6-phosphate (R13199, EC 5.3.1.9). Catalysed by glucose-6-phosphate isomerase, archaeal: Mlab_0360.
- D-Glucose 1-phosphate <=> D-Glucose 6-phosphate (R08639, EC 5.4.2.2). Catalysed by phosphomannomutase / phosphoglucomutase: Mlab_0785.
- D-Glucose 6-phosphate <=> D-Glucose. ATP + D-Glucose <=> ADP + D-Glucose 6-phosphate (R00299, EC 2.7.1.2). Catalysed by glucokinase: Mlab_1668.
- D-Glucose 6-phosphate <=> D-Fructose 6-phosphate (R00771, EC 5.3.1.9). Catalysed by glucose-6-phosphate isomerase, archaeal: Mlab_0360.
- 1D-myo-Inositol 3-phosphate <=> myo-Inositol. 1D-myo-Inositol 3-phosphate + H2O <=> myo-Inositol + Orthophosphate (R01187, EC 3.1.3.25). Catalysed by myo-inositol-1(or 4)-monophosphatase: Mlab_0427.
- L-Homoserine <=> O-Succinyl-L-homoserine. Succinyl-CoA + L-Homoserine <=> CoA + O-Succinyl-L-homoserine (R01777, EC 2.3.1.46). Catalysed by homoserine O-acetyltransferase/O-succinyltransferase: Mlab_0545.
- Succinate <=> Succinyl-CoA. ATP + Succinate + CoA <=> ADP + Orthophosphate + Succinyl-CoA (R00405, EC 6.2.1.5). Catalysed by succinyl-CoA synthetase alpha subunit: Mlab_0488; succinyl-CoA synthetase beta subunit: Mlab_0487.
- Succinate <=> Fumarate. Fumarate + Coenzyme M + Coenzyme B <=> Succinate + Coenzyme M 7-mercaptoheptanoylthreonine-phosphate heterodisulfide (R10660, EC 1.3.4.1). Catalysed by fumarate reductase (CoM/CoB) subunit A: Mlab_0140; fumarate reductase (CoM/CoB) subunit B: Mlab_0139.
- AMP <=> ADP. ATP + AMP <=> 2 ADP (R00127, EC 2.7.4.3). Catalysed by adenylate kinase: Mlab_0105; adenylate kinase: Mlab_1127.
- IMP <=> 1-(5'-Phosphoribosyl)-5-formamido-4-imidazolecarboxamide. IMP + H2O <=> 1-(5'-Phosphoribosyl)-5-formamido-4-imidazolecarboxamide (R01127, EC 3.5.4.10). Catalysed by phosphoribosylaminoimidazolecarboxamide formyltransferase / IMP cyclohydrolase: Mlab_0941.
- IMP <=> Xanthosine 5'-phosphate. IMP + NAD+ + H2O <=> Xanthosine 5'-phosphate + NADH + H+ (R01130, EC 1.1.1.205). Catalysed by IMP dehydrogenase: Mlab_1382.
- Xanthosine 5'-phosphate <=> Xanthosine. Xanthosine 5'-phosphate + H2O <=> Xanthosine + Orthophosphate (R02719, EC 3.1.3.5). Catalysed by 5'/3'-nucleotidase: Mlab_0275.
- L-Asparagine <=> L-Aspartate. ATP + L-Aspartate + L-Glutamine + H2O <=> AMP + Diphosphate + L-Asparagine + L-Glutamate (R00578, EC 6.3.5.4). Catalysed by asparagine synthase (glutamine-hydrolysing): Mlab_0834.
- 5-Phosphoribosylamine <=> 5-Phospho-alpha-D-ribose 1-diphosphate. 5-Phosphoribosylamine + Diphosphate + L-Glutamate <=> L-Glutamine + 5-Phospho-alpha-D-ribose 1-diphosphate + H2O (R01072, EC 2.4.2.14). Catalysed by amidophosphoribosyltransferase: Mlab_0150, Mlab_0202.
- L-Leucine <=> 4-Methyl-2-oxopentanoate. L-Leucine + 2-Oxoglutarate <=> 4-Methyl-2-oxopentanoate + L-Glutamate (R01090, EC 2.6.1.42). Catalysed by branched-chain amino acid aminotransferase: Mlab_0476.
- beta-D-Glucose <=> beta-D-Glucose 6-phosphate. ATP + beta-D-Glucose <=> ADP + beta-D-Glucose 6-phosphate (R01600, EC 2.7.1.2). Catalysed by glucokinase: Mlab_1668.
- alpha-D-Glucose <=> alpha-D-Glucose 6-phosphate. ATP + alpha-D-Glucose <=> ADP + alpha-D-Glucose 6-phosphate (R01786, EC 2.7.1.2). Catalysed by glucokinase: Mlab_1668.
- Homoisocitrate <=> 2-Oxoadipate. Homoisocitrate + NAD+ <=> 2-Oxoadipate + CO2 + NADH + H+ (R01934, EC 1.1.1.87). Catalysed by methanogen homoisocitrate dehydrogenase: Mlab_0235.
- N-Acetylornithine <=> N-Acetyl-L-glutamate 5-semialdehyde. N-Acetylornithine + 2-Oxoglutarate <=> N-Acetyl-L-glutamate 5-semialdehyde + L-Glutamate (R02283, EC 2.6.1.11). Catalysed by acetylornithine/N-succinyldiaminopimelate aminotransferase: Mlab_1129.
- 5-Phosphoribosylamine <=> 5'-Phosphoribosylglycinamide. ATP + 5-Phosphoribosylamine + Glycine <=> ADP + Orthophosphate + 5'-Phosphoribosylglycinamide (R04144, EC 6.3.4.13). Catalysed by phosphoribosylamine---glycine ligase: Mlab_0316.
- 5'-Phosphoribosylglycinamide <=> 5'-Phosphoribosyl-N-formylglycinamide. 10-Formyltetrahydrofolate + 5'-Phosphoribosylglycinamide <=> Tetrahydrofolate + 5'-Phosphoribosyl-N-formylglycinamide (R04325, EC 2.1.2.2). Catalysed by phosphoribosylglycinamide formyltransferase 1: Mlab_1486.
- 5'-Phosphoribosyl-N-formylglycinamide <=> 2-(Formamido)-N1-(5'-phosphoribosyl)acetamidine. ATP + 5'-Phosphoribosyl-N-formylglycinamide + L-Glutamine + H2O <=> ADP + Orthophosphate + 2-(Formamido)-N1-(5'-phosphoribosyl)acetamidine + L-Glutamate (R04463, EC 6.3.5.3). Catalysed by phosphoribosylformylglycinamidine synthase: Mlab_0300.
- 2-(Formamido)-N1-(5'-phosphoribosyl)acetamidine <=> Aminoimidazole ribotide. ATP + 2-(Formamido)-N1-(5'-phosphoribosyl)acetamidine <=> ADP + Orthophosphate + Aminoimidazole ribotide (R04208, EC 6.3.3.1). Catalysed by phosphoribosylformylglycinamidine cyclo-ligase: Mlab_0143.
- 5-Carboxyamino-1-(5-phospho-D-ribosyl)imidazole <=> 1-(5-Phospho-D-ribosyl)-5-amino-4-imidazolecarboxylate (R07405, EC 5.4.99.18). Catalysed by 5-(carboxyamino)imidazole ribonucleotide mutase: Mlab_0209.
- 1-(5-Phospho-D-ribosyl)-5-amino-4-imidazolecarboxylate <=> 1-(5'-Phosphoribosyl)-5-amino-4-(N-succinocarboxamide)-imidazole. ATP + 1-(5-Phospho-D-ribosyl)-5-amino-4-imidazolecarboxylate + L-Aspartate <=> ADP + Orthophosphate + 1-(5'-Phosphoribosyl)-5-amino-4-(N-succinocarboxamide)-imidazole (R04591, EC 6.3.2.6). Catalysed by phosphoribosylaminoimidazole-succinocarboxamide synthase: Mlab_0676.
- 1-(5'-Phosphoribosyl)-5-amino-4-(N-succinocarboxamide)-imidazole <=> 1-(5'-Phosphoribosyl)-5-amino-4-imidazolecarboxamide. 1-(5'-Phosphoribosyl)-5-amino-4-(N-succinocarboxamide)-imidazole <=> Fumarate + 1-(5'-Phosphoribosyl)-5-amino-4-imidazolecarboxamide (R04559, EC 4.3.2.2). Catalysed by adenylosuccinate lyase: Mlab_1121.
- 1-(5'-Phosphoribosyl)-5-amino-4-imidazolecarboxamide <=> 1-(5'-Phosphoribosyl)-5-formamido-4-imidazolecarboxamide. 10-Formyltetrahydrofolate + 1-(5'-Phosphoribosyl)-5-amino-4-imidazolecarboxamide <=> Tetrahydrofolate + 1-(5'-Phosphoribosyl)-5-formamido-4-imidazolecarboxamide (R04560, EC 2.1.2.3). Catalysed by phosphoribosylaminoimidazolecarboxamide formyltransferase / IMP cyclohydrolase: Mlab_0941.
- Homoisocitrate <=> (Z)-But-1-ene-1,2,4-tricarboxylate. Homoisocitrate <=> (Z)-But-1-ene-1,2,4-tricarboxylate + H2O (R04371, EC 4.2.1.114). Catalysed by methanogen homoaconitase large subunit: Mlab_0233; methanogen homoaconitase small subunit: Mlab_0234.
- UDP-glucose <=> D-Glucose 1-phosphate. UTP + D-Glucose 1-phosphate <=> Diphosphate + UDP-glucose (R00289, EC 2.7.7.9). Catalysed by UTP--glucose-1-phosphate uridylyltransferase: Mlab_0899.
- Enzyme N6-(dihydrolipoyl)lysine + NAD+ <=> Enzyme N6-(lipoyl)lysine + NADH + H+ (R07618, EC 1.8.1.4). Catalysed by dihydrolipoyl dehydrogenase: Mlab_1355.

Other genes on the map:
- Mlab_0686: LOR/SDH bifunctional enzyme conserved domain protein [K28013; EC 4.3.1.12]

Modules complete in this genome:
- Lysine biosynthesis, DAP aminotransferase pathway, aspartate => lysine (M00527)
- Valine/isoleucine biosynthesis, pyruvate => valine / 2-oxobutanoate => isoleucine (M00019)
- Tryptophan biosynthesis, chorismate => tryptophan (M00023)
- C10-C20 isoprenoid biosynthesis, bacteria (M00364)
- C10-C20 isoprenoid biosynthesis, archaea (M00365)
- Leucine biosynthesis, 2-oxoisovalerate => 2-oxoisocaproate (M00432)
- C5 isoprenoid biosynthesis, mevalonate pathway, archaea (M00849)
